Cardiolipin Biosynthesis CL(14:0/14:0/18:0/24:1(11Z)) (PW008219)

Organism: Saccharomyces cerevisiae S288C
Source: YMDB

Reactions of these enzymes among the pathway's metabolites
1. PA(14:0/14:0) + hydron + Cytidine triphosphate => Pyrophosphate + CDP-DG(14:0/14:0); enzyme: Phosphatidate cytidylyltransferase (CDS1), Phosphatidate cytidylyltransferase, mitochondrial (TAM41)
2. CDP-DG(14:0/14:0) + Glycerol 3-phosphate => PGP(14:0/14:0) + hydron + Cytidine monophosphate; enzyme: CDP-diacylglycerol--glycerol-3-phosphate 3-phosphatidyltransferase (PGS1)
3. PGP(14:0/14:0) + water => phosphate + PG(14:0/14:0); enzyme: Phosphatidylglycerophosphatase GEP4, mitochondrial (GEP4)
4. PG(14:0/14:0) + CDP-DG(18:0/24:1(11Z)) => Cytidine monophosphate + Hydrogen Ion + CL(14:0/14:0/18:0/24:1(11Z)); enzyme: Cardiolipin synthase (CRD1)
5. CL(14:0/14:0/18:0/24:1(11Z)) => 1-MLCL(0:0/14:0/14:0/18:0); enzyme: Cld1p (N1P9W4)
6. 2-MLCL(14:0/14:0/18:0/0:0) => CL(14:0/14:0/18:0/24:1(11Z)); enzyme: Taz1p (N1NWI7)

Proteins
Probable 1-acyl-sn-glycerol-3-phosphate acyltransferase (SLC1, YDL052C, P33333); Glycerol-3-phosphate O-acyltransferase 1 (GPT1, YBL011W, P32784); Glycerol-3-phosphate O-acyltransferase 2 (GPT2, YKR067W, P36148); Lysophospholipid acyltransferase (ALE1, YOR175C, Q08548); CDP-diacylglycerol--glycerol-3-phosphate 3-phosphatidyltransferase (PGS1, YCL004W, P25578); Phosphatidate cytidylyltransferase (CDS1, YBR029C, P38221); Cardiolipin synthase (CRD1, YDL142C, Q07560); Lipase 5 (TGL5, YOR081C, Q12043); Lipase 4 (TGL4, YKR089C, P36165); Phosphatidylglycerophosphatase GEP4, mitochondrial (GEP4, YHR100C, P38812); Taz1p (N1NWI7); Cld1p (N1P9W4); Mitochondrial distribution and morphology protein 35 (MDM35, YKL053C-A, O60200); Mitochondrial distribution and morphology protein 10 (MDM10, YAL010C, P18409); Maintenance of mitochondrial morphology protein 1 (MMM1, YLL006W, P41800); Mitochondrial distribution and morphology protein 34 (MDM34, YGL219C, P53083); Phosphatidate cytidylyltransferase, mitochondrial (TAM41, YGR046W, P53230); Protein UPS1, mitochondrial (UPS1, YLR193C, Q05776); Lysophosphatidic acid:oleoyl-CoA acyltransferase 1 (LOA1, YPR139C, Q06508); Mitochondrial distribution and morphology protein 12 (MDM12, YOL009C, Q92328)

Metabolites
Coenzyme A; Glycerol 3-phosphate; Pyrophosphate; LPA(16:0/0:0); Cytidine triphosphate; Palmityl-CoA; Dihydroxyacetone phosphate; Cytidine monophosphate; NADPH; NADP; hexadec-2-enoyl-CoA; palmitoyl-CoA; hydron; water; phosphate; PA(16:0/16:1(9Z)); CL(14:0/14:0/18:0/24:1(11Z)); 1-MLCL(0:0/14:0/14:0/18:0); 2-MLCL(14:0/14:0/18:0/0:0); CDP-DG(14:0/14:0); CDP-DG(18:0/24:1(11Z)); PA(14:0/14:0); PG(14:0/14:0); Glycerone phosphate; PGP(14:0/14:0)